Artificial reactions in Homo sapiens
Subsystem of SR (SysBioChalmers/EnzymeConstrained_humanModels), a genome-scale metabolic model of Homo sapiens. It holds 6 reactions.

reaction | equation | compartment | EC | gene rule | PMID
HMR_9725 | NADP+ [cytosol] + NADPH [nucleus] <-> NADP+ [nucleus] + NADPH [cytosol] | several | - | - | -
HMR_10062: Protein pool for biomass reaction | 0.0721 glycyl-tRNA(gly) + 0.0801 L-alanyl-tRNA(ala) + 0.0512 L-arginyl-tRNA(arg) + 0.0375 L-asparaginyl-tRNA(asn) + 0.0556 L-aspartyl-tRNA(asp) + 0.0183 L-cysteinyl-tRNA(cys) + 0.0428 L-glutaminyl-tRNA(gln) + 0.0783 L-glutamyl-tRNA(glu) + 0.0228 L-histidyl-tRNA(his) + 0.0442 L-isoleucyl-tRNA(ile) + 0.0911 L-leucyl-tRNA(leu) + 0.0719 L-lysyl-tRNA(lys) + 0.0222 L-methionyl-tRNA(met) + 0.0368 L-phenylalanyl-tRNA(phe) + 0.051 L-prolyl-tRNA(pro) + 0.0661 L-seryl-tRNA(ser) + 0.0535 L-threonyl-tRNA(thr) + 0.0098 L-tryptophanyl-tRNA(trp) + 0.0281 L-tyrosyl-tRNA(tyr) + 0.0667 L-valyl-tRNA(val) -> 0.0801 tRNA(ala) + 0.0512 tRNA(arg) + 0.0375 tRNA(asn) + 0.0556 tRNA(asp) + 0.0183 tRNA(cys) + 0.0428 tRNA(gln) + 0.0783 tRNA(glu) + 0.0721 tRNA(gly) + 0.0228 tRNA(his) + 0.0442 tRNA(ile) + 0.0911 tRNA(leu) + 0.0719 tRNA(lys) + 0.0222 tRNA(met) + 0.0368 tRNA(phe) + 0.051 tRNA(pro) + 0.0661 tRNA(ser) + 0.0535 tRNA(thr) + 0.0098 tRNA(trp) + 0.0281 tRNA(tyr) + 0.0667 tRNA(val) + protein pool biomass | cytosol | - | - | -
biomass_human: Generic human cell biomass reaction | 45 ATP [cytosol] + 0.0267 DNA [nucleus] + 45 H2O [cytosol] + 0.1124 RNA [cytosol] + 0.4062 glycogen [cytosol] + 0.0012 cofactor pool biomass [cytosol] + 5.3375 protein pool biomass [cytosol] + 0.2212 lipid pool biomass [cytosol] + 0.4835 metabolite pool biomass [cytosol] -> 45 H+ [cytosol] + 45 Pi [cytosol] + biomass [cytosol] | several | - | - | -
HMR_10063: Lipid pool for biomass reaction | 0.1155 cholesterol + 0.0115 cholesterol-ester pool + 0.0205 CL pool + 0.5029 PC-LD pool + 0.1905 PE-LD pool + 0.0692 PI pool + 0.019 PS-LD pool + 0.0613 SM pool + 0.0096 PG-CL pool -> lipid pool biomass | cytosol | - | - | -
HMR_10064: Small metabolite pool for biomass reaction | 0.0043 (S)-dihydroorotate + 0.0014 2,3-bisphospho-D-glycerate + 0.0022 3-phospho-D-glycerate + 0.0025 3-phosphoserine + 0.0002 acetyl-CoA + 0.0033 ADP + 0.0046 AKG + 0.0404 alanine + 0.0002 AMP + 0.0015 arginine + 0.0012 asparagine + 0.0865 aspartate + 0.0271 ATP + 0.0034 citrate + 0.0234 CoA + 0.0052 CTP + 0.0005 cysteine + 0.0001 dAMP + 0.0002 dCMP + 0.0094 DHAP + 0.0088 fructose-1,6-bisphosphate + 0.0006 fructose-6-phosphate + 0.0028 fumarate + 0.0008 GAP + 0.0002 GDP + 0.0039 glucose-6-phosphate + 0.3694 glutamate + 0.0998 glutamine + 0.0215 glycine + 0.0001 GMP + 0.0179 GSH + 0.0001 GSSG + 0.0039 GTP + 0.0024 histidine + 0.0002 isocitrate + 0.0102 isoleucine + 0.0102 leucine + 0.0029 lysine + 0.0081 malate + 0.0037 methionine + 0.0029 NAD+ + 0.0004 NADH + 0.0002 NADP+ + 0.0004 NADPH + 0.0049 phenylalanine + 0.0102 phenylpyruvate + 0.0071 proline + 0.034 pyruvate + 0.0002 ribose-5-phosphate + 0.0282 serine + 0.0388 threonine + 0.001 tryptophan + 0.0054 tyrosine + 0.0008 UDP + 0.0088 UDP-glucose + 0.0006 UDP-glucuronate + 0.052 UDP-N-acetylglucosamine + 0.0102 UTP + 0.0088 valine -> metabolite pool biomass | cytosol | - | - | -
HMR_10065: Cofactors and vitamins pool for biomass reaction | 0.0345 11-cis-retinol [cytosol] + 0.0172 18-hydroxy-all-trans-retinoate [cytosol] + 0.0172 18-hydroxy-all-trans-retinoate [endoplasmic reticulum] + 0.0172 24-oxo-1alpha,23,25-trihydroxyvitamin D3 [cytosol] + 0.0172 24-oxo-1alpha,23,25-trihydroxyvitamin D3 [mitochondria] + 0.0172 25-hydroxyvitamin D3-26,23-lactone [cytosol] + 0.0172 25-hydroxyvitamin D3-26,23-lactone [mitochondria] + 0.0345 3-carboxy-alpha-chromanol [cytosol] + 0.0172 4-hydroxyvitamin A1 [cytosol] + 0.0172 4-hydroxyvitamin A1 [endoplasmic reticulum] + 0.0172 4-OH-13-cis-retinal [cytosol] + 0.0172 4-OH-13-cis-retinal [endoplasmic reticulum] + 0.0172 4-OH-retinal [cytosol] + 0.0172 4-OH-retinal [endoplasmic reticulum] + 0.0345 4-oxo-13-cis-retinoate [endoplasmic reticulum] + 0.0172 4-oxo-9-cis-retinal [cytosol] + 0.0172 4-oxo-9-cis-retinal [endoplasmic reticulum] + 0.0172 4-oxo-9-cis-retinoyl-beta-glucuronide [cytosol] + 0.0172 4-oxo-9-cis-retinoyl-beta-glucuronide [endoplasmic reticulum] + 0.0172 4-oxo-all-trans-retinoate [cytosol] + 0.0172 4-oxo-all-trans-retinoate [endoplasmic reticulum] + 0.0345 4-oxoretinol [cytosol] + 0.0345 5,8-epoxy-13-cis-retinoate [cytosol] + 0.0345 9-cis-retinol [cytosol] + 0.0345 biotin [cytosol] + 0.0345 cobamide-coenzyme [mitochondria] + 0.0345 FADH2 [cytosol] + 0.0345 gamma-CEHC-glucuronide [cytosol] + 0.0345 heme [mitochondria] + 0.0345 L-carnitine [cytosol] + 0.0345 lipoic acid [cytosol] + 0.0345 N-retinylidene-N-retinylethanolamine [cytosol] + 0.0345 pyridoxal-phosphate [cytosol] + 0.0345 riboflavin [cytosol] + 0.0345 tetrahydrobiopterin [cytosol] + 0.0345 THF [cytosol] + 0.0345 thiamin-PP [cytosol] + 0.0345 ubiquinol [mitochondria] -> cofactor pool biomass [cytosol] | several | - | - | -